Arginine and proline metabolism in Paraglaciecola psychrophila 170
Subsystem of KBase model GCF_000347635.1, a genome-scale metabolic model of Paraglaciecola psychrophila 170. It holds 25 reactions and 24 genes.
The model file names no subsystems; reactions are grouped by the subsystem or pathway that their identifiers have in BiGG, VMH, KEGG or MetaCyc, so a group may be only a fragment of its pathway.

reaction | equation | compartment | EC | gene rule | PMID
Proline dehydrogenase | FAD + L-Proline <-> FADH2 + 1-Pyrroline-5-carboxylate | cytosol | 1.5.99.8 | C427_RS13200 and C427_RS09360 | -
L-Proline:NADP+ 5-oxidoreductase | NADP + L-Proline <-> NADPH + 2 H+ + 1-Pyrroline-5-carboxylate | cytosol | 1.5.1.2 | C427_RS03480 | -
L-Proline:NAD+ 5-oxidoreductase | NAD + L-Proline <-> NADH + 2 H+ + 1-Pyrroline-5-carboxylate | cytosol | 1.5.1.2 | C427_RS03480 | -
N2-Acetyl-L-ornithine:2-oxoglutarate aminotransferase | 2-Oxoglutarate + N-Acetylornithine <-> L-Glutamate + 2-Acetamido-5-oxopentanoate | cytosol | 2.6.1.11 | C427_RS21325 | -
N2-succinyl-L-ornithine:2-oxoglutarate 5-aminotransferase | 2-Oxoglutarate + N2-Succinyl-L-ornithine <-> L-Glutamate + N-Succinyl-L-glutamate 5-semialdehyde | cytosol | 2.6.1.13, 2.6.1.81 | C427_RS21325 | -
ATP:L-glutamate 5-phosphotransferase | ATP + L-Glutamate <-> ADP + L-Glutamyl 5-phosphate | cytosol | 2.7.2.11 | C427_RS04425 and C427_RS23570 and C427_RS06010 | -
L-glutamate-5-semialdehyde:NADP+ 5-oxidoreductase (phosphorylating) | NADPH + H+ + L-Glutamyl 5-phosphate -> NADP + Phosphate + L-Glutamate5-semialdehyde | cytosol | 1.2.1.41 | C427_RS06015 and C427_RS23565 | -
L-glutamate 5-semialdehyde dehydratase (spontaneous) | L-Glutamate5-semialdehyde -> H2O + H+ + 1-Pyrroline-5-carboxylate | cytosol | - | - | -
L-Glutamate 5-semialdehyde:NAD+ oxidoreductase | H2O + NAD + L-Glutamate5-semialdehyde -> NADH + L-Glutamate + 2 H+ | cytosol | 1.2.1.88, 1.5.1.12 | C427_RS20920 and C427_RS13200 and C427_RS09360 | -
Acetyl-CoA:L-glutamate N-acetyltransferase | Acetyl-CoA + L-Glutamate -> CoA + H+ + N-Acetyl-L-glutamate | cytosol | 2.3.1.1 | C427_RS19215 | -
ATP:N-acetyl-L-glutamate 5-phosphotransferase | ATP + N-Acetyl-L-glutamate <-> ADP + n-acetylglutamyl-phosphate | cytosol | 2.7.2.8 | C427_RS19195 | -
N-acetyl-L-glutamate-5-semialdehyde:NADP+ 5-oxidoreductase (phosphrylating) | NADPH + H+ + n-acetylglutamyl-phosphate -> NADP + Phosphate + 2-Acetamido-5-oxopentanoate | cytosol | 1.2.1.38 | C427_RS19190 | -
N-succinyl-L-glutamate amidohydrolase | H2O + N-Succinyl-L-glutamate <-> L-Glutamate + Succinate | cytosol | 3.5.1.96 | C427_RS13360 | -
N-succinyl-L-glutamate 5-semialdehyde:NAD+ oxidoreductase | H2O + NAD + N-Succinyl-L-glutamate 5-semialdehyde -> NADH + 2 H+ + N-Succinyl-L-glutamate | cytosol | 1.2.1.-, 1.2.1.71 | C427_RS21335 | -
4-Guanidinobutanamide amidohydrolase | H2O + 4-Guanidinobutanamide -> NH3 + 4-Guanidinobutanoate | cytosol | 3.5.1.4 | C427_RS22555 | -
L-arginine carboxy-lyase (agmatine-forming) | L-Arginine + H+ -> CO2 + Agmatine | cytosol | 4.1.1.19 | C427_RS02410 | -
Agmatine amidinohydrolase | H2O + Agmatine -> Urea + Putrescine | cytosol | 3.5.3.11 | C427_RS23410 | -
Agmatine iminohydrolase | H2O + Agmatine -> NH3 + N-Carbamoylputrescine | cytosol | 3.5.3.12 | C427_RS02100 | -
succinyl-CoA:L-arginine N2-succinyltransferase | L-Arginine + Succinyl-CoA -> CoA + H+ + N2-Succinyl-L-arginine | cytosol | 2.3.1.109 | C427_RS21330 | -
N2-succinyl-L-arginine iminohydrolase (decarboxylating) | 2 H2O + 2 H+ + N2-Succinyl-L-arginine -> CO2 + 2 NH3 + N2-Succinyl-L-ornithine | cytosol | 2.6.1.69, 3.5.3.23 | C427_RS11395 | -
N2-Acetyl-L-ornithine amidohydrolase | H2O + N-Acetylornithine <-> Acetate + Ornithine | cytosol | 3.5.1.14, 3.5.1.16 | C427_RS19185 | -
Carbamoyl-phosphate:L-ornithine carbamoyltransferase | Ornithine + Carbamoylphosphate -> Phosphate + H+ + Citrulline | cytosol | 2.1.3.3 | C427_RS19200 | -
trans-4-Hydroxy-L-proline:(acceptor) oxidoreductase | FAD + trans-4-Hydroxy-L-proline <-> FADH2 + 3-Hydroxy-L-1-pyrroline-5-carboxylate | cytosol | 1.5.-.- | C427_RS13200 and C427_RS09360 | -
4-Aminobutyraldehyde:NAD+ oxidoreductase | H2O + NADP + 4-Aminobutanal -> NADPH + 2 H+ + GABA | cytosol | 1.2.1.3 | C427_RS13105 | -
4-aminobutanal:NAD+ 1-oxidoreductase | H2O + NAD + 4-Aminobutanal -> NADH + 2 H+ + GABA | cytosol | 1.2.1.-, 1.2.1.19, 1.2.1.3 | C427_RS13105 | -